One subsystem of Path2Models BMID000000140879, a genome-scale metabolic model of Wigglesworthia glossinidia brevipalpis: 14 reactions and 8 genes.
The model assigns no subsystems; reactions are grouped by the KEGG pathway of their KEGG reaction, so a group may be only a fragment of its pathway. Arrows are two-way because the pipeline did not curate directions.

1. ATP:dephospho-CoA 3'-phosphotransferase, EC 2.7.1.24
   H(+) + CoA + ADP <-> ATP + 3'-dephospho-CoA(2-)  (intracellular)
   Genes: WGLp193

2. ATP:pantetheine-4'-phosphate adenylyltransferase, EC 2.7.7.3
   H(+) + ATP + D-pantetheine 4'-phosphate <-> diphosphate(3-) + 3'-dephospho-CoA(2-)  (intracellular)
   Genes: WGLp289

3. Dephospho-CoA nucleotidohydrolase, EC 3.6.1.9
   H2O + 3'-dephospho-CoA(2-) <-> 2 H(+) + AMP + D-pantetheine 4'-phosphate  (intracellular)
   Genes: WGLp289

4. ATP:pantothenate 4'-phosphotransferase, EC 2.7.1.33, 2.7.1.34
   H(+) + D-pantetheine 4'-phosphate + ADP <-> pantetheine + ATP  (intracellular)
   Genes: WGLp514

5. N-[(R)-4'-Phosphopantothenoyl]-L-cysteine carboxy-lyase, EC 4.1.1.36
   H(+) + N-[(R)-4-phosphonatopantothenoyl]-L-cysteinate <-> CO(2) + D-pantetheine 4'-phosphate  (intracellular)
   Genes: WGLp402

6. (R)-4'-Phosphopantothenate:L-cysteine ligase, EC 6.3.2.5
   H(+) + diphosphate(3-) + AMP + N-[(R)-4-phosphonatopantothenoyl]-L-cysteinate <-> ATP + (R)-4'-phosphopantothenate + L-cysteine zwitterion  (intracellular)
   Genes: WGLp402

7. (R)-4'-Phosphopantothenate:L-cysteine ligase, EC 6.3.2.5
   (R)-4'-phosphopantothenate + L-cysteine zwitterion + CTP(3-) <-> H(+) + diphosphate(3-) + CMP + N-[(R)-4-phosphonatopantothenoyl]-L-cysteinate  (intracellular)
   Genes: WGLp402

8. ATP:pantothenate 4'-phosphotransferase, EC 2.7.1.33
   H(+) + N-[(R)-4-phosphonatopantothenoyl]-L-cysteinate + ADP <-> ATP + N-[(R)-pantothenoyl]-L-cysteinate  (intracellular)
   Genes: WGLp514

9. (R)-Pantoate:beta-alanine ligase (AMP-forming), EC 6.3.2.1
   H(+) + diphosphate(3-) + AMP + (R)-pantothenate <-> beta-alanine zwitterion + ATP + (R)-pantoate  (intracellular)
   Genes: WGLp448

10. Pantothenate amidohydrolase, EC 3.5.1.22
   H2O + (R)-pantothenate <-> beta-alanine zwitterion + (R)-pantoate  (intracellular)
   Genes: WGLp448

11. (R)-Pantoate:NADP+ 2-oxidoreductase, EC 1.1.1.169
   H(+) + NADPH + 2-dehydropantoate <-> NADP(+) + (R)-pantoate  (intracellular)
   Genes: WGLp146

12. ATP:pantothenate 4'-phosphotransferase, EC 2.7.1.33
   H(+) + (R)-4'-phosphopantothenate + ADP <-> ATP + (R)-pantothenate  (intracellular)
   Genes: WGLp514

13. CoA:apo-[acyl-carrier-protein] pantetheinephosphotransferase, EC 2.7.8.-, 2.7.8.7
   CoA + apo-[acyl-carrier protein] <-> adenosine 3',5'-bisphosphate + holo-[acyl-carrier protein]  (intracellular)
   Genes: WGLp198

14. 5,10-Methylenetetrahydrofolate:3-methyl-2-oxobutanoate hydroxymethyltransferase, EC 2.1.2.11
   (6R)-5,10-methylenetetrahydrofolate + H2O + 3-methyl-2-oxobutanoate <-> (6S)-5,6,7,8-tetrahydrofolate + 2-dehydropantoate  (intracellular)
   Genes: WGLp449

Subsystem: Pantothenate and CoA biosynthesis